1247414.3 (emmamglass/PATHGENN): Valine, leucine and isoleucine degradation
Organism: Neisseria gonorrhoeae NG-k51.05
12 reactions and 6 genes.
The model file names no subsystems; reactions are grouped by the subsystem or pathway that their identifiers have in BiGG, VMH, KEGG or MetaCyc, so a group may be only a fragment of its pathway.
Identifiers like sphz:E3D81_05400 are KEGG genes, often of other species, which seem to stand in for this genome's matching genes.

- Isovaleryl-CoA + FAD ⇌ Dimethylacryloyl-CoA + FADH2 in the cytosol. Isovaleryl-Coa Dehydrogenase (EC 1.3.8.4, 1.3.99.10, 1.3.99.3), encoded by sphz:E3D81_05400 or pamn:JCM7685_2177.
- H2O + Dimethylacryloyl-CoA ⇌ 3-Hydroxyisovaleryl-CoA in the cytosol. Enoyl-Coa Hydratase, 3-Hydroxyisovaleryl-Coa Forming (EC 4.2.1.17), encoded by dex:HWD60_13890.
- 2-Oxoglutarate + L-Valine ⇌ L-Glutamate + 3-Methyl-2-oxobutanoate in the cytosol. Valine Transaminase (EC 2.6.1.42, 2.6.1.6), encoded by ngo:NGO1665.
- L-Isoleucine + 2-Oxoglutarate ⇌ 3MOP + L-Glutamate in the cytosol. Isoleucine Transaminase (EC 2.6.1.42), encoded by ngo:NGO1665.
- L-Leucine + 2-Oxoglutarate ⇌ 4MOP + L-Glutamate in the cytosol. BRANCHED-CHAINAMINOTRANSFERLEU-RXN (EC 2.6.1.42, 2.6.1.6, 2.6.1.67), encoded by ngo:NGO1665.
- TPP + H+ + 4MOP ⇌ 3-Methyl-1-hydroxybutyl-TPP + CO2 in the cytosol. 3-methyl-2-oxobutanoate dehydrogenase, 4-Methyl-2-oxopentanoate transforming (EC 1.2.4.4), encoded by sta:STHERM_c19760.
- TPP + H+ + 3MOP ⇌ 2-Methyl-1-hydroxybutyl-TPP + CO2 in the cytosol. 3-methyl-2-oxobutanoate dehydrogenase, 3-Methyl-2-oxopentanoate transforming (EC 1.2.4.4), encoded by sta:STHERM_c19760.
- TPP + H+ + 3-Methyl-2-oxobutanoate ⇌ CO2 + 2-Methyl-1-hydroxypropyl-TPP in the cytosol. 3-methyl-2-oxobutanoate dehydrogenase (EC 1.2.4.4), encoded by sta:STHERM_c19760.
- 2-Methyl-1-hydroxypropyl-TPP + Lipoamide ⇌ TPP + S-(2-Methylpropionyl)-dihydrolipoamide in the cytosol. 3-methyl-2-oxobutanoate dehydrogenase, 2-Methyl-1-hydroxypropyl-ThPP transforming (EC 1.2.4.4), encoded by sta:STHERM_c19760.
- Methacrylyl-CoA + H2O ⇌ (S)-3-Hydroxyisobutyryl-CoA in the cytosol. (S)-3-Hydroxyisobutyryl-CoA hydro-lyase (EC 4.2.1.17), encoded by dex:HWD60_13890.
- 2-methyl-3-hydroxy-butyryl-CoA ⇌ Tiglyl-CoA + H2O in the cytosol. Unsaturated Acyl-Coa Hydratase (EC 4.2.1.17), encoded by dex:HWD60_13890.
- (2R)-3-hydroxy-2-methylpropanoate + NAD ⇌ (2S)-2-methyl-3-oxopropanoate + NADH + H+ in the cytosol. 3-Hydroxy-2-methylpropanoate:NAD+ oxidoreductase (EC 1.1.1.31, 1.1.1.35), encoded by ngo:NGO1243.

Genes: sphz:E3D81_05400, pamn:JCM7685_2177, ngo:NGO1665, dex:HWD60_13890, ngo:NGO1243, sta:STHERM_c19760